# Polycyclic aromatic hydrocarbon degradation - Novosphingobium sp. P6W
KEGG pathway nov00624
Organism: Novosphingobium sp. P6W (Prokaryotes > Bacteria > Alphaproteobacteria > Novosphingobium)
Derived from the reference map by orthology, which does not show that the pathway is active here.
Only part of this genome's gene assignments is listed here.
Class: Metabolism > Xenobiotics biodegradation and metabolism

[Reactions]
3,4-Dihydroxybenzoate => 4-Carboxy-2-hydroxymuconate semialdehyde. 3,4-Dihydroxybenzoate + Oxygen <=> 4-Carboxy-2-hydroxymuconate semialdehyde (R01632, EC 1.13.11.8). Catalysed by protocatechuate 4,5-dioxygenase, alpha chain: ligA (TQ38_025025), ligA (TQ38_028410); protocatechuate 4,5-dioxygenase, beta chain: TQ38_025020, TQ38_028415.
Fluorene => Fluoren-9-ol. Fluorene + Oxygen + NADH + H+ <=> Fluoren-9-ol + NAD+ + H2O (R05422, EC 1.14.12.12, 1.14.12.-). Catalysed by naphthalene 1,2-dioxygenase ferredoxin component: TQ38_019630.
Fluorene => (+)-(3S,4R)-cis-3,4-Dihydroxy-3,4-dihydrofluorene. Fluorene + Oxygen + NADH + H+ <=> (+)-(3S,4R)-cis-3,4-Dihydroxy-3,4-dihydrofluorene + NAD+ (R05423, EC 1.14.12.12). Catalysed by naphthalene 1,2-dioxygenase ferredoxin component: TQ38_019630.
Anthracene => Anthracene-cis-1,2-dihydrodiol. Anthracene + Oxygen + NADH + H+ <=> Anthracene-cis-1,2-dihydrodiol + NAD+ (R07704, EC 1.14.12.12). Catalysed by naphthalene 1,2-dioxygenase ferredoxin component: TQ38_019630.
Benzo[a]pyrene => Benzo[a]pyrene-cis-9,10-dihydrodiol. Benzo[a]pyrene + Oxygen + NADH + H+ <=> Benzo[a]pyrene-cis-9,10-dihydrodiol + NAD+ (R09159, EC 1.14.12.12). Catalysed by naphthalene 1,2-dioxygenase ferredoxin component: TQ38_019630.
